One subsystem of Lactobacillus agilis DSM 20509 (Tjmoutinho/Lactobacillus), a genome-scale metabolic model of Ligilactobacillus agilis DSM 20509: 6 reactions and 1 gene.
The model file names no subsystems; reactions are grouped by the subsystem or pathway that their identifiers have in BiGG, VMH, KEGG or MetaCyc, so a group may be only a fragment of its pathway.

reaction | equation | compartment | EC | gene rule | PMID
Hexanoyl-CoA:acetyl-CoA C-acyltransferase | Acetyl-CoA + Hexanoyl-CoA <-> CoA + 3-Oxooctanoyl-CoA | cytosol | 2.3.1.16 | 1423718_._3_._peg_._1957 | -
Octanoyl-CoA:acetyl-CoA C-acyltransferase | Acetyl-CoA + Octanoyl-CoA <-> CoA + 3-Oxodecanoyl-CoA | cytosol | 2.3.1.16 | 1423718_._3_._peg_._1957 | -
myristoyl-CoA:acetylCoA C-myristoyltransferase | Acetyl-CoA + Myristoyl-CoA <-> CoA + 3-Oxopalmitoyl-CoA | cytosol | 2.3.1.155, 2.3.1.16 | 1423718_._3_._peg_._1957 | -
Decanoyl-CoA:acetyl-CoA C-acyltransferase | Acetyl-CoA + Decanoyl-CoA <-> CoA + 3-Oxododecanoyl-CoA | cytosol | 2.3.1.16 | 1423718_._3_._peg_._1957 | -
butanoyl-CoA:acetyl-CoA C-butanoyltransferase | Acetyl-CoA + Butyryl-CoA <-> CoA + 3-Oxohexanoyl-CoA | cytosol | 2.3.1.16, 2.3.1.9 | 1423718_._3_._peg_._1957 or 1423718_._3_._peg_._1957 | -
Lauroyl-CoA:acetyl-CoA C-acyltransferase | Acetyl-CoA + Lauroyl-CoA <-> CoA + 3-Oxotetradecanoyl-CoA | cytosol | 2.3.1.16 | 1423718_._3_._peg_._1957 | -

Subsystem: Fatty acid elongation